Pathway: Exopolysaccharide biosynthesis - Curtobacterium sp. MR_MD2014
KEGG pathway cum00543
Organism: Curtobacterium sp. MR_MD2014 (Prokaryotes > Bacteria > Actinomycetota > Curtobacterium)
The steps and any description are KEGG's general ones. This genome's genes are matched to them by orthology.
Class: Metabolism > Glycan biosynthesis and metabolism

Genes
* NI26_09085: UDP-N-acetylmuramyl pentapeptide phosphotransferase [K02851; EC 2.7.8.33, 2.7.8.35]
* NI26_03320: glycosyl transferase [K11936; EC 2.4.1.-]
* NI26_11600: serine acetyltransferase [K00640; EC 2.3.1.30]
* NI26_04360: glycosyl transferase family 2 [K16557; EC 2.4.-.-]
